Teichoic acid biosynthesis - Pseudomonas sp. HS6
KEGG pathway pshs00552
Organism: Pseudomonas sp. HS6 (Prokaryotes > Bacteria > other Gammaproteobacteria > Pseudomonas)
The steps and any description are KEGG's general ones. This genome's genes are matched to them by orthology.
Class: Metabolism > Glycan biosynthesis and metabolism

## Reactions
  di-trans,poly-cis-Undecaprenyl diphosphate => di-trans,poly-cis-Undecaprenyl phosphate. di-trans,poly-cis-Undecaprenyl diphosphate + H2O <=> di-trans,poly-cis-Undecaprenyl phosphate + Orthophosphate (R05627, EC 3.6.1.27). Catalysed by undecaprenyl-diphosphatase: JJN09_06240, JJN09_09230, JJN09_10550.
  UDP-N-acetyl-alpha-D-glucosamine => UDP-2-acetamido-4-dehydro-2,6-dideoxyglucose. UDP-N-acetyl-alpha-D-glucosamine <=> UDP-2-acetamido-4-dehydro-2,6-dideoxyglucose + H2O (R10266, EC 4.2.1.135). Catalysed by UDP-N-acetylglucosamine 4,6-dehydratase: JJN09_17745.
